Cardiolipin Biosynthesis CL(i-12:0/i-14:0/a-15:0/i-16:0) (SMP0051755, PW052663)

Organism: Homo sapiens
Category: Disease

Description:
Cardiolipin (CL) is an important component of the inner mitochondrial membrane where it constitutes about 20% of the total lipid composition. It is essential for the optimal function of numerous enzymes that are involved in mitochondrial energy metabolism. (Wikipedia) Cardiolipin biosynthesis occurs mainly in the mitochondria, but there also exists an alternative synthesis route for CDP-diacylglycerol that takes place in the endoplasmic reticulum. This second route may supplement this pathway. All membrane-localized enzymes are coloured dark green in the image. First, dihydroxyacetone phosphate (or glycerone phosphate) from glycolysis is used by the cytosolic enzyme glycerol-3-phosphate dehydrogenase [NAD(+)] to synthesize sn-glycerol 3-phosphate. Second, the mitochondrial outer membrane enzyme glycerol-3-phosphate acyltransferase esterifies an acyl-group to the sn-1 position of sn-glycerol 3-phosphate to form 1-acyl-sn-glycerol 3-phosphate (lysophosphatidic acid or LPA). Third, the enzyme 1-acyl-sn-glycerol-3-phosphate acyltransferase converts LPA into phosphatidic acid (PA or 1,2-diacyl-sn-glycerol 3-phosphate) by esterifying an acyl-group to the sn-2 position of the glycerol backbone. PA is then transferred to the inner mitochondrial membrane to continue cardiolipin synthesis. Fourth, magnesium-dependent phosphatidate cytidylyltransferase catalyzes the conversion of PA into CDP-diacylglycerol. Fifth, CDP-diacylglycerol--glycerol-3-phosphate 3-phosphatidyltransferase synthesizes phosphatidylglycerophosphate (PGP). Sixth, phosphatidylglycerophosphatase and protein-tyrosine phosphatase dephosphorylates PGP to form phosphatidylglycerol (PG). Last, cardiolipin synthase catalyzes the synthesis of cardiolipin by transferring a phosphatidyl group from a second CDP-diacylglycerol to PG. It requires a divalent metal cation cofactor. Newly synthesized cardiolipins undergo remodeling, a process carried out by the enzyme tafazzin. A mutated tafazzin gene disrupts this post-synthetic remodeling and causes Barth syndrome (BTHS), an X-linked human disease (PMID: 16973164). BTHS patients seem to lack acyl specificity and consequently, many potential cardiolipin species can exist (PMID: 16226238).

Reactions:
1. NADH + Dihydroxyacetone phosphate + Hydrogen Ion => NAD + Glycerol 3-phosphate; catalysed by Glycerol-3-phosphate dehydrogenase [NAD(+)], cytoplasmic (GPD1)
2. Isododecanoyl-CoA + Glycerol 3-phosphate => Coenzyme A + LPA(i-12:0/0:0); catalysed by Glycerol-3-phosphate acyltransferase 1, mitochondrial (GPAM)
3. LPA(i-12:0/0:0) + Isotetradecanoyl-CoA => Coenzyme A + PA(i-12:0/i-14:0); catalysed by 1-acyl-sn-glycerol-3-phosphate acyltransferase epsilon (AGPAT5)
4. PA(i-12:0/i-14:0) + Cytidine triphosphate => Pyrophosphate + CDP-DG(i-12:0/i-14:0); catalysed by Phosphatidate cytidylyltransferase 2 (CDS2); EC 2.7.7.41
5. Glycerol 3-phosphate + CDP-DG(i-12:0/i-14:0) => Cytidine monophosphate + PGP(i-12:0/i-14:0); catalysed by CDP-diacylglycerol--glycerol-3-phosphate 3-phosphatidyltransferase, mitochondrial (PGS1); EC 2.7.8.5
6. PGP(i-12:0/i-14:0) + Water => PG(i-12:0/i-14:0) + Phosphate; catalysed by Phosphatidylglycerophosphatase and protein-tyrosine phosphatase 1 (PTPMT1)
7. CDP-DG(a-15:0/i-16:0) + PG(i-12:0/i-14:0) => Cytidine monophosphate + CL(i-12:0/i-14:0/a-15:0/i-16:0); catalysed by Cardiolipin synthase (CRLS1)

Linked pathways:
Glycolysis via Dihydroxyacetone phosphate

Proteins:
Phosphatidate cytidylyltransferase 2 (CDS2, O95674); Cardiolipin synthase (CRLS1, Q9UJA2); CDP-diacylglycerol--glycerol-3-phosphate 3-phosphatidyltransferase, mitochondrial (PGS1, Q32NB8); Glycerol-3-phosphate acyltransferase 1, mitochondrial (GPAM, Q9HCL2); Glycerol-3-phosphate dehydrogenase [NAD(+)], cytoplasmic (GPD1, P21695); Phosphatidylglycerophosphatase and protein-tyrosine phosphatase 1 (PTPMT1, Q8WUK0); 1-acyl-sn-glycerol-3-phosphate acyltransferase epsilon (AGPAT5, Q9NUQ2)

Metabolites:
CDP-DG(a-15:0/i-16:0); CDP-DG(i-12:0/i-14:0); CL(i-12:0/i-14:0/a-15:0/i-16:0); Coenzyme A; Cytidine monophosphate; Cytidine triphosphate; Dihydroxyacetone phosphate; Glycerol 3-phosphate; Hydrogen Ion; Isododecanoyl-CoA; Isotetradecanoyl-CoA; LPA(i-12:0/0:0); NAD; NADH; PA(i-12:0/i-14:0); PG(i-12:0/i-14:0); PGP(i-12:0/i-14:0); Phosphate; Pyrophosphate; Water

References:
PMID 16678169, PMID 21173190, PMID 22409430, PMID 18238778, PMID 16460752, PMID 24549054, PMID 7772607, PMID 14702039, PMID 17974005